One subsystem of EMBL GEMs Bacillus thuringiensis YBT 1518, a genome-scale metabolic model of Bacillus thuringiensis YBT 1518: 18 reactions and 20 genes.
The model file names no subsystems; reactions are grouped by the subsystem or pathway that their identifiers have in BiGG, VMH, KEGG or MetaCyc, so a group may be only a fragment of its pathway.

reaction | equation | compartment | EC | gene rule | PMID
Aspartate carbamoyltransferase | L-Aspartate + Carbamoyl phosphate -> N-Carbamoyl-L-aspartate + H+ + Phosphate | cytosol | 2.1.3.2 | WP_000018860.1 | -
Dihydroorotase | (S)-Dihydroorotate + H2O <-> N-Carbamoyl-L-aspartate + H+ | cytosol | 3.5.2.3 | WP_001108371.1 | -
CTP synthase (glutamine) | ATP + L-Glutamine + H2O + UTP -> ADP + CTP + L-Glutamate + 2 H+ + Phosphate | cytosol | 6.3.4.2 | WP_000170447.1 | -
Dihydoorotic acid dehydrogenase  irreversible | (S)-Dihydroorotate + O2 -> Hydrogen peroxide + Orotate | cytosol | 1.3.99.11 | WP_000983359.1 and WP_001081057.1 | -
Orotate phosphoribosyltransferase | Orotidine 5'-phosphate + Diphosphate <-> Orotate + 5-Phospho-alpha-D-ribose 1-diphosphate | cytosol | 2.4.2.10 | WP_000711449.1 | -
Glutamine phosphoribosyldiphosphate amidotransferase | L-Glutamine + H2O + 5-Phospho-alpha-D-ribose 1-diphosphate -> L-Glutamate + Diphosphate + 5-Phospho-beta-D-ribosylamine | cytosol | 2.4.2.14 | WP_000879026.1 | -
Phosphoribosylglycinamide synthase | ATP + Glycine + 5-Phospho-beta-D-ribosylamine <-> ADP + N1-(5-Phospho-D-ribosyl)glycinamide + H+ + Phosphate | cytosol | 6.3.4.13 | WP_023520907.1 | -
Phosphoribosylglycinamide formyltransferase | 10-Formyltetrahydrofolate + N1-(5-Phospho-D-ribosyl)glycinamide <-> N2-Formyl-N1-(5-phospho-D-ribosyl)glycinamide + H+ + 5,6,7,8-Tetrahydrofolate | cytosol | 2.1.2.2 | WP_000088590.1 | -
Phosphoribosylaminoimidazolecarboxamide formyltransferase | 10-Formyltetrahydrofolate + 5-Amino-1-(5-Phospho-D-ribosyl)imidazole-4-carboxamide <-> 5-Formamido-1-(5-phospho-D-ribosyl)imidazole-4-carboxamide + 5,6,7,8-Tetrahydrofolate | cytosol | 2.1.2.3 | WP_023520906.1 | -
Orotidine-5'-phosphate decarboxylase | H+ + Orotidine 5'-phosphate -> CO2 + UMP | cytosol | 4.1.1.23 | WP_000083496.1 | -
Phosphoribosylaminoimidazolesuccinocarboxamide synthase | 5-amino-1-(5-phospho-D-ribosyl)imidazole-4-carboxylate + L-Aspartate + ATP -> (S)-2-[5-Amino-1-(5-phospho-D-ribosyl)imidazole-4-carboxamido]succinate + ADP + H+ + Phosphate | cytosol | 6.3.2.6 | WP_001170549.1 | -
Adenylosuccinate lyase | (S)-2-[5-Amino-1-(5-phospho-D-ribosyl)imidazole-4-carboxamido]succinate <-> 5-Amino-1-(5-Phospho-D-ribosyl)imidazole-4-carboxamide + Fumarate | cytosol | 4.3.2.2 | WP_000625682.1 | -
Adenylsuccinate lyase | N6-(1,2-Dicarboxyethyl)-AMP <-> AMP + Fumarate | cytosol | 4.3.2.2 | WP_000625682.1 | -
Adenylosuccinate synthase | L-Aspartate + GTP + IMP -> N6-(1,2-Dicarboxyethyl)-AMP + GDP + 2 H+ + Phosphate | cytosol | 6.3.4.4 | WP_000100229.1 | -
Guanylate kinase  GMPdATP | DATP + GMP <-> DADP + GDP | cytosol | 2.7.4.8 | WP_001257742.1 | -
GMP reductase | GMP + 2 H+ + NADPH -> IMP + NADP+ + Ammonium | cytosol | 1.7.1.7 | WP_000432435.1 | -
IMP dehydrogenase | H2O + IMP + NAD+ -> H+ + NADH + Xanthosine 5'-phosphate | cytosol | 1.1.1.205 | WP_000199012.1 or WP_000264089.1 or WP_023522929.1 | -
GMP synthase | ATP + L-Glutamine + H2O + Xanthosine 5'-phosphate -> AMP + L-Glutamate + GMP + 2 H+ + Diphosphate | cytosol | 6.3.5.2 | WP_043924597.1 | -

Genes: WP_000625682.1, WP_000100229.1, WP_023520906.1, WP_000018860.1, WP_000170447.1, WP_000983359.1, WP_001081057.1, WP_001108371.1, WP_000088590.1, WP_001257742.1, WP_000879026.1, WP_000432435.1, WP_043924597.1, WP_000199012.1, WP_000264089.1, WP_023522929.1, WP_000083496.1, WP_000711449.1, WP_023520907.1, WP_001170549.1

Subsystem: Purine and Pyrimidine Biosynthesis